Pentose phosphate pathway in Citrobacter koseri (strain ATCC BAA-895 / CDC 4225-83 / SGSC4696)
Subsystem of Path2Models BMID000000141505, a genome-scale metabolic model of Citrobacter koseri (strain ATCC BAA-895 / CDC 4225-83 / SGSC4696). It holds 31 reactions and 59 genes.
The model assigns no subsystems; reactions are grouped by the KEGG pathway of their KEGG reaction, so a group may be only a fragment of its pathway. Arrows are two-way because the pipeline did not curate directions.

1. D-fructose-1,6-bisphosphate D-glyceraldehyde-3-phosphate-lyase (glycerone-phosphate-forming) (MNXR2184_i), EC 4.1.2.13
   D-fructofuranose 1,6-bisphosphate(4-) <-> D-glyceraldehyde 3-phosphate + glycerone phosphate  (intracellular)
   Genes: fbaB [CKO_00687] or CKO_RS16230 [CKO_03797] or fbaA [CKO_04295] or MetaCyc_GJ8L_687_MONOMER or MetaCyc_GJ8L_4280_MONOMER
   KEGG R01068, R01070

2. 2-dehydro-3-deoxy-D-gluconate-6-phosphate D-glyceraldehyde-3-phosphate-lyase (MNXR1488_i), EC 4.1.2.-, 4.1.2.14
   pyruvate + D-glyceraldehyde 3-phosphate <-> 2-dehydro-3-deoxy-6-phosphonato-D-gluconate(3-)  (intracellular)
   Genes: kdgA [CKO_01116] or MetaCyc_GJ8L_1113_MONOMER
   KEGG R05605

3. ATP:2-dehydro-3-deoxy-D-gluconate 6-phosphotransferase (MNXR1485_i), EC 2.7.1.45
   H(+) + 2-dehydro-3-deoxy-6-phosphonato-D-gluconate(3-) + ADP <-> ATP + 2-dehydro-3-deoxy-D-gluconate  (intracellular)
   Genes: kdgK [CKO_04968] or CKO_RS21325 [CKO_05007] or MetaCyc_GJ8L_4950_MONOMER
   KEGG R01541

4. 6-Phospho-D-gluconate hydro-lyase(2-dehydro-3-deoxy-6-phospho-D-gluconate-forming) (MNXR1874_i), EC 4.2.1.12
   H2O + 2-dehydro-3-deoxy-6-phosphonato-D-gluconate(3-) <-> 6-phosphonatooxy-D-gluconate  (intracellular)
   Genes: edd [CKO_01115] or MetaCyc_GJ8L_1112_MONOMER
   KEGG R02036

5. 6-phospho-D-gluconate:NADP+ 2-oxidoreductase (decarboxylating) (MNXR2793_i), EC 1.1.1.-, 1.1.1.44
   CO(2) + D-ribulose 5-phosphate(2-) + NADPH <-> 6-phosphonatooxy-D-gluconate + NADP(+)  (intracellular)
   Genes: gndA [CKO_00756] or MetaCyc_GJ8L_755_MONOMER
   KEGG R01528

6. 6-Phospho-D-glucono-1,5-lactone lactonohydrolase (MNXR4190_i), EC 3.1.1.31
   H2O + 6-O-phosphono-D-glucono-1,5-lactone <-> H(+) + 6-phosphonatooxy-D-gluconate  (intracellular)
   Genes: pgl [CKO_02368] or MetaCyc_GJ8L_2364_MONOMER
   KEGG R02035

7. ATP:D-Gluconate 6-phosphotransferase (MNXR2794_i), EC 2.7.1.12
   H(+) + 6-phosphonatooxy-D-gluconate + ADP <-> ATP + D-gluconate  (intracellular)
   Genes: gntK [CKO_04856] or MetaCyc_GJ8L_4838_MONOMER
   KEGG R01737

8. D-gluconate:NADP+ 2-oxidoreductase (MNXR6884_i), EC 1.1.1.215
   H(+) + 2-dehydro-D-gluconate + NADPH <-> D-gluconate + NADP(+)  (intracellular)
   Genes: ghrB [CKO_05009] or MetaCyc_GJ8L_4991_MONOMER
   KEGG R01739

9. D-Gluconate:(acceptor) 2-oxidoreductase (MNXR59281_i), EC 1.1.99.3
   H(+) + D-gluconate + FAD <-> H(+) + FADH2 + 2-dehydro-D-gluconate  (intracellular)
   Genes: ghrB [CKO_05009]
   KEGG R01741

10. D-Glucono-1,5-lactone lactonohydrolase (MNXR5689_i), EC 3.1.1.17
   H2O + D-glucono-1,5-lactone <-> H(+) + D-gluconate  (intracellular)
   KEGG R01519

11. D-glucose-6-phosphate:NADP+ 1-oxidoreductase (MNXR2456_i), EC 1.1.1.49
   H(+) + 6-O-phosphono-D-glucono-1,5-lactone + NADPH <-> NADP(+) + beta-D-glucose 6-phosphate(2-)  (intracellular)
   Genes: zwf [CKO_01113] or MetaCyc_GJ8L_1110_MONOMER
   KEGG R00835, R02736

12. alpha-D-Glucose 6-phosphate ketol-isomerase (MNXR6501_i), EC 5.1.3.15, 5.3.1.9
   alpha-D-glucose 6-phosphate(2-) <-> beta-D-glucose 6-phosphate(2-)  (intracellular)
   Genes: pgi [CKO_03893] or CKO_RS07670 [CKO_01801]
   KEGG R02739

13. 2-deoxy-D-ribose-5-phosphate acetaldehyde-lyase (D-glyceraldehyde-3-phosphate-forming) (MNXR1794_i), EC 4.1.2.4
   D-glyceraldehyde 3-phosphate + acetaldehyde <-> 2-deoxy-D-ribofuranose 5-phosphate(2-)  (intracellular)
   Genes: deoC [CKO_03410] or MetaCyc_GJ8L_3403_MONOMER
   KEGG R01066

14. R02750 (MNXR34453_i), EC 2.7.1.15
   H(+) + 2-deoxy-D-ribofuranose 5-phosphate(2-) + ADP <-> ATP + Deoxyribose  (intracellular)
   Genes: rbsK [CKO_00092]
   KEGG R02750

15. 2-deoxy-D-ribose 1-phosphate 1,5-phosphomutase (MNXR4396_i), EC 5.4.2.7
   2-deoxy-alpha-D-ribose 1-phosphate(2-) <-> 2-deoxy-D-ribofuranose 5-phosphate(2-)  (intracellular)
   Genes: deoB [CKO_03408] or MetaCyc_GJ8L_3401_MONOMER
   KEGG R02749

16. Sedoheptulose-7-phosphate:D-glyceraldehyde-3-phosphate glycolaldehyde transferase (MNXR56324_i), EC 2.2.1.1
   sedoheptulose 7-phosphate(2-) + D-glyceraldehyde 3-phosphate <-> D-xylulose 5-phosphate(2-) + D-ribose 5-phosphate  (intracellular)
   Genes: tkt [CKO_00329] or CKO_RS02170 [CKO_00492] or CKO_RS02175 [CKO_00493] or tkt [CKO_04309] or MetaCyc_GJ8L_329_MONOMER or MetaCyc_GJ8L_4295_MONOMER
   KEGG R01641

17. ATP:D-ribose-5-phosphate diphosphotransferase (MNXR55861_i), EC 2.7.6.1
   H(+) + AMP + 5-phosphoribosyl diphosphate <-> ATP + D-ribose 5-phosphate  (intracellular)
   Genes: prs [CKO_01271] or MetaCyc_GJ8L_1268_MONOMER
   KEGG R01049

18. D-Ribose 1,5-phosphomutase (MNXR55844_i), EC 5.4.2.2, 5.4.2.7
   alpha-D-ribose 1-phosphate(2-) <-> D-ribose 5-phosphate  (intracellular)
   Genes: deoB [CKO_03408] or pgm [CKO_02471] or MetaCyc_GJ8L_3401_MONOMER
   KEGG R01057

19. ATP:D-ribose 5-phosphotransferase (MNXR57089_i), EC 2.7.1.15
   H(+) + ADP + D-ribose 5-phosphate <-> ATP + beta-D-ribose  (intracellular)
   Genes: rbsK [CKO_00092]
   KEGG R01051

20. D-ribose-5-phosphate aldose-ketose-isomerase (MNXR55894_i), EC 5.3.1.20, 5.3.1.6
   D-ribulose 5-phosphate(2-) <-> D-ribose 5-phosphate  (intracellular)
   Genes: rpiB [CKO_03782] or rpiA [CKO_04280] or MetaCyc_GJ8L_3774_MONOMER or MetaCyc_GJ8L_4266_MONOMER
   KEGG R01056

21. D-Ribulose-5-phosphate 3-epimerase (MNXR4653_i), EC 5.1.3.1
   D-xylulose 5-phosphate(2-) <-> D-ribulose 5-phosphate(2-)  (intracellular)
   Genes: rpe [CKO_04807] or MetaCyc_GJ8L_4789_MONOMER
   KEGG R01529

22. D-Fructose 6-phosphate:D-glyceraldehyde-3-phosphate glycolaldehyde transferase (MNXR35646_i), EC 2.2.1.1
   D-xylulose 5-phosphate(2-) + D-erythrose 4-phosphate(2-) <-> D-glyceraldehyde 3-phosphate + beta-D-fructofuranose 6-phosphate(2-)  (intracellular)
   Genes: tkt [CKO_00329] or CKO_RS02170 [CKO_00492] or CKO_RS02175 [CKO_00493] or tkt [CKO_04309] or MetaCyc_GJ8L_329_MONOMER or MetaCyc_GJ8L_4295_MONOMER
   KEGG R01067, R01830

23. sedoheptulose-7-phosphate:D-glyceraldehyde-3-phosphate glyceronetransferase (MNXR35645_i), EC 2.2.1.2
   D-erythrose 4-phosphate(2-) + beta-D-fructofuranose 6-phosphate(2-) <-> sedoheptulose 7-phosphate(2-) + D-glyceraldehyde 3-phosphate  (intracellular)
   Genes: tal [CKO_00330] or tal [CKO_03378] or MetaCyc_GJ8L_330_MONOMER or MetaCyc_GJ8L_3371_MONOMER
   KEGG R01827, R08575

24. ATP:D-fructose-6-phosphate 1-phosphotransferase (MNXR39694_i), EC 2.7.1.11
   H(+) + D-fructofuranose 1,6-bisphosphate(4-) + ADP <-> ATP + beta-D-fructofuranose 6-phosphate(2-)  (intracellular)
   Genes: pfkB [CKO_01748] or pfkA [CKO_03085] or glpX [CKO_03075] or fbp [CKO_03598] or MetaCyc_GJ8L_1745_MONOMER or MetaCyc_GJ8L_3078_MONOMER
   KEGG R00756, R04779

25. D-Fructose-1,6-bisphosphate 1-phosphohydrolase (MNXR39683_i), EC 3.1.3.11
   H2O + D-fructofuranose 1,6-bisphosphate(4-) <-> beta-D-fructofuranose 6-phosphate(2-) + phosphate  (intracellular)
   Genes: glpX [CKO_03075] or fbp [CKO_03598] or pfkB [CKO_01748] or pfkA [CKO_03085] or MetaCyc_GJ8L_3068_MONOMER or MetaCyc_GJ8L_3591_MONOMER
   KEGG R00762, R04780

26. alpha-D-Glucose 6-phosphate ketol-isomerase (MNXR35757_i), EC 5.3.1.9
   beta-D-fructofuranose 6-phosphate(2-) <-> alpha-D-glucose 6-phosphate(2-)  (intracellular)
   Genes: pgi [CKO_03893] or MetaCyc_GJ8L_3884_MONOMER
   KEGG R02740

27. ADP:D-fructose-6-phosphate 1-phosphotransferase (MNXR39702_i), EC 2.7.1.146
   H(+) + AMP + D-fructofuranose 1,6-bisphosphate(4-) <-> ADP + beta-D-fructofuranose 6-phosphate(2-)  (intracellular)
   Genes: pfkB [CKO_01748] or glpX [CKO_03075] or pfkA [CKO_03085] or fbp [CKO_03598]
   KEGG R05805, R09084

28. ATP:ribose-1,5-bisphosphate phosphotransferase (MNXR55872_i), EC 2.7.4.23
   5-phosphoribosyl diphosphate + ADP <-> ATP + alpha-D-ribose 1,5-bisphosphate  (intracellular)
   Genes: phnN [CKO_03776] or MetaCyc_GJ8L_3768_MONOMER
   KEGG R06836

29. D-glucose:ubiquinone oxidoreductase (MNXR36337_i), EC 1.1.5.2
   D-glucono-1,5-lactone + Ubiquinol <-> D-glucopyranose + Ubiquinone  (intracellular)
   Genes: CKO_RS13875 [CKO_03243]
   KEGG R06620

30. D-glucose:acceptor 1-oxidoreductase (MNXR56635_i), EC 1.1.99.10, 1.1.99.35
   AH2 + D-glucono-1,5-lactone <-> D-glucopyranose + an oxidized electron acceptor  (intracellular)
   Genes: CKO_RS13875 [CKO_03243]
   KEGG R00305

31. ATP:(R)-glycerate 2-phosphotransferase (MNXR2757_i), EC 2.7.1.165, 2.7.1.31
   H(+) + 2-phospho-D-glycerate + ADP <-> D-glycerate + ATP  (intracellular)
   Genes: MetaCyc_GJ8L_4507_MONOMER
   KEGG R08572

Genes: fbaB, CKO_RS16230, fbaA, MetaCyc_GJ8L_687_MONOMER, MetaCyc_GJ8L_4280_MONOMER, pfkB, pfkA, glpX, fbp, MetaCyc_GJ8L_1745_MONOMER, MetaCyc_GJ8L_3078_MONOMER, MetaCyc_GJ8L_3068_MONOMER, MetaCyc_GJ8L_3591_MONOMER, pgi, MetaCyc_GJ8L_3884_MONOMER, CKO_RS07670, phnN, MetaCyc_GJ8L_3768_MONOMER, kdgA, MetaCyc_GJ8L_1113_MONOMER, rbsK, deoB, MetaCyc_GJ8L_3401_MONOMER, deoC, MetaCyc_GJ8L_3403_MONOMER, prs, MetaCyc_GJ8L_1268_MONOMER, pgm, tkt, CKO_RS02170, CKO_RS02175, MetaCyc_GJ8L_329_MONOMER, MetaCyc_GJ8L_4295_MONOMER, rpiB, rpiA, MetaCyc_GJ8L_3774_MONOMER, MetaCyc_GJ8L_4266_MONOMER, rpe, MetaCyc_GJ8L_4789_MONOMER, gndA, MetaCyc_GJ8L_755_MONOMER, pgl, MetaCyc_GJ8L_2364_MONOMER, zwf, MetaCyc_GJ8L_1110_MONOMER, kdgK, CKO_RS21325, MetaCyc_GJ8L_4950_MONOMER, edd, MetaCyc_GJ8L_1112_MONOMER, gntK, MetaCyc_GJ8L_4838_MONOMER, CKO_RS13875, tal, MetaCyc_GJ8L_330_MONOMER, MetaCyc_GJ8L_3371_MONOMER, ghrB, MetaCyc_GJ8L_4991_MONOMER, MetaCyc_GJ8L_4507_MONOMER